adenine and adenosine salvage III in an organism or community that the file does not name
Subsystem of filtered-Reactions.tbl (DriesClose/Validation-PaRMMoSaHN), a genome-scale metabolic model of an organism or community that the file does not name. It holds 13 reactions and 3 genes.

1. Adenosine aminohydrolase, EC 3.5.4.4
   H2O + H+ + Adenosine → NH3 + Inosine  (cytosol)
   Genes: HFBJIN_06340

2. inosine:phosphate alpha-D-ribosyltransferase, EC 2.4.2.1
   Phosphate + Inosine ⇌ Ribose 1-phosphate + HYXN  (cytosol)
   Genes: HFBJIN_16220 or HFBJIN_21045

3. Deoxyinosine:orthophosphate ribosyltransferase, EC 2.4.2.1
   Phosphate + Deoxyinosine ⇌ HYXN + deoxyribose-1-phosphate  (cytosol)
   Genes: HFBJIN_16220 or HFBJIN_21045

4. Deoxyguanosine:orthophosphate ribosyltransferase, EC 2.4.2.1
   Phosphate + Deoxyguanosine ⇌ Guanine + deoxyribose-1-phosphate  (cytosol)
   Genes: HFBJIN_16220 or HFBJIN_21045

5. guanosine:phosphate alpha-D-ribosyltransferase, EC 2.4.2.1
   Phosphate + Guanosine ⇌ Ribose 1-phosphate + Guanine  (cytosol)
   Genes: HFBJIN_16220 or HFBJIN_21045

6. Adenosine:phosphate alpha-D-ribosyltransferase, EC 2.4.2.1
   Phosphate + Adenosine ⇌ Adenine + Ribose 1-phosphate  (cytosol)
   Genes: HFBJIN_16220 or HFBJIN_21045

7. Deoxyadenosine:orthophosphate ribosyltransferase, EC 2.4.2.1
   Phosphate + Deoxyadenosine ⇌ Adenine + deoxyribose-1-phosphate  (cytosol)
   Genes: HFBJIN_16220 or HFBJIN_21045

8. deoxyuridine:orthophosphate 2-deoxy-D-ribosyltransferase, EC 2.4.2.1
   Phosphate + Deoxyuridine ⇌ Uracil + deoxyribose-1-phosphate  (cytosol)
   Genes: HFBJIN_16220 or HFBJIN_21045

9. purine-nucleoside:phosphate ribosyltransferase, EC 2.4.2.1
   Phosphate + Nebularine ⇌ Ribose 1-phosphate + Purine  (cytosol)
   Genes: HFBJIN_16220 or HFBJIN_21045

10. N-Ribosylnicotinamide:orthophosphate ribosyltransferase, EC 2.4.2.1
   Phosphate + N-Ribosylnicotinamide → H+ + Ribose 1-phosphate + Nicotinamide  (cytosol)
   Genes: HFBJIN_16220 or HFBJIN_21045

11. Nicotinate D-ribonucleoside:orthophosphate ribosyltransferase, EC 2.4.2.1
   Phosphate + Nicotinate D-ribonucleoside → H+ + Ribose 1-phosphate + Niacin  (cytosol)
   Genes: HFBJIN_16220 or HFBJIN_21045

12. Xanthosine:orthophosphate ribosyltransferase, EC 2.4.2.1
   Phosphate + Xanthosine → Ribose 1-phosphate + XAN  (cytosol)
   Genes: HFBJIN_16220 or HFBJIN_21045

13. Deoxyadenosine aminohydrolase, EC 3.5.4.4
   H2O + H+ + Deoxyadenosine → NH3 + Deoxyinosine  (cytosol)
   Genes: HFBJIN_06340

Genes: HFBJIN_06340, HFBJIN_16220, HFBJIN_21045